Pyrimidine synthesis in Capnocytophaga sputigena ATCC 33612
Subsystem of AGORA 1.03 Capnocytophaga sputigena ATCC 33612, a genome-scale metabolic model of Capnocytophaga sputigena ATCC 33612. It holds 15 reactions and 15 genes.

reaction | equation | compartment | EC | gene rule | PMID
Carbamoyl-Phosphate Synthase (Glutamine-Hydrolysing) | 2 ATP + L-glutamine + H2O + Bicarbonate -> 2 ADP + Carbamoyl phosphate + L-glutamate(1-) + 2 H+ + phosphate | cytosol | 6.3.5.5 | 553177.6.peg.1826 or 553177.6.peg.2593 | -
aspartate carbamoyltransferase | L-aspartate(1-) + Carbamoyl phosphate -> N-Carbamoyl-L-aspartate + H+ + phosphate | cytosol | 2.1.3.2 | 553177.6.peg.1749 | -
Dihydroorotase | (S)-dihydroorotate + H2O <-> N-Carbamoyl-L-aspartate + H+ | cytosol | 3.5.2.3 | 553177.6.peg.1282 or 553177.6.peg.810 | -
CTP Synthase (Glutamine) | ATP + L-glutamine + H2O + UTP -> ADP + CTP + L-glutamate(1-) + 2 H+ + phosphate | cytosol | 6.3.4.2 | 553177.6.peg.764 | -
dihydoorotic acid dehydrogenase (quinone8) | (S)-dihydroorotate + Ubiquinone-8 -> Orotate + Ubiquinol-8 | cytosol | - | g.2243.peg.1031 | -
Orotidine-5-phosphate pyrophosphate phosphoribosyltransferase | Orotate + 5-Phospho-alpha-D-ribose 1-diphosphate -> Orotidine 5-phosphate + Diphosphate | cytosol | - | 553177.6.peg.1044 | -
Orotidine-5-Phosphate Decarboxylase | H+ + Orotidine 5-phosphate -> CO2 + UMP | cytosol | 4.1.1.23 | 553177.6.peg.1946 | -
dihydroorotic acid (menaquinone-8) | (S)-dihydroorotate + Menaquinone 8 -> Menaquinol 8 + Orotate | cytosol | - | g.2243.peg.1031 | -
Fumarate dependent DHORD | (S)-dihydroorotate + Fumarate -> Orotate + Succinate | cytosol | 1.3.98.1 | 553177.6.peg.2053 | -
thymidine kinase GTPThymidine | GTP + Thymidine -> dTMP + GDP + H+ | cytosol | - | - | -
Uridine Kinase (ATP:Uridine) | ATP + Uridine -> ADP + H+ + UMP | cytosol | 2.7.1.213, 2.7.1.48 | g.2243.peg.2611 | -
uridine kinase (GTP:Uridine) | GTP + Uridine -> GDP + H+ + UMP | cytosol | 2.7.1.48 | g.2243.peg.2611 | -
Urik3 | ITP(3-) + Uridine -> H+ + IDP(3-) + UMP | cytosol | 2.7.1.48 | g.2243.peg.2611 | -
uridine kinase (dTTP:Uridine) | dTTP + Uridine -> dTDP + H+ + UMP | cytosol | - | - | -
yUMP synthetase | alpha-D-Ribose 5-phosphate + uracil <-> H2O + Pseudouridine 5-phosphate | cytosol | - | (g.2243.peg.1300 and g.2243.peg.343) or unknown genes and g.2243.peg.1977 and g.2243.peg.1414) | -